nicotine degradation IV in an organism or community that the file does not name
Subsystem of bsubtilis (hollowjellyfish0405/GEM-Analysis-gapseq-AlphaGEM-Zebrafish), a genome-scale metabolic model of an organism or community that the file does not name. It holds 109 reactions and 5 genes.

1. rxn01340, EC 1.14.14.1, 1.14.14.2
   H+ + O2 + NADPH + Androstenedione => H2O + NADP + 19-Hydroxyandrostenedione  (cytosol)
   Genes: sp_O08336_O08336 or sp_O08394_O08394

2. 19-hydroxyandrostenedione,reduced-flavoprotein:oxygen 19-oxidoreductase, EC 1.14.14.1, 1.14.14.2
   O2 + 19-Hydroxyandrostenedione + Reduced flavoprotein => 2 H2O + 19-Oxoandrostendione + Oxidized flavoprotein  (cytosol)
   Genes: sp_O08336_O08336 or sp_O08394_O08394

3. alkane,reduced-flavoprotein:oxygen oxidoreductase (RH-hydroxylating), EC 1.14.14.1, 1.14.14.2
   O2 + Reduced flavoprotein + RH <=> H2O + Oxidized flavoprotein + ROH  (cytosol)
   Genes: sp_O08336_O08336 or sp_O08394_O08394

4. UDPglucuronate beta-D-glucuronosyltransferase (acceptor-unspecific), EC 2.4.1.17
   UDPglucuronate + ROH <=> UDP + Glucuronide  (cytosol)
   Genes: sp_O05496_O05496 or sp_O31853_O31853

5. rxn01694, EC 1.14.14.1, 1.14.14.2
   H+ + O2 + NADH + Estrone => H2O + NAD + 2-Hydroxyestrone  (cytosol)
   Genes: sp_O08336_O08336 or sp_O08394_O08394

6. rxn01695, EC 1.14.14.1, 1.14.14.2
   H+ + O2 + NADPH + Estrone => H2O + NADP + 2-Hydroxyestrone  (cytosol)
   Genes: sp_O08336_O08336 or sp_O08394_O08394

7. rxn01696, EC 1.14.14.1, 1.14.14.2
   H+ + O2 + NADPH + Estrone => H2O + NADP + 16alpha-Hydroxyestrone  (cytosol)
   Genes: sp_O08336_O08336 or sp_O08394_O08394

8. UDPglucuronate beta-D-glucuronosyltransferase(acceptor-unspecific), EC 2.4.1.17
   UDPglucuronate + Estrone <=> UDP + Estrone glucuronide  (cytosol)
   Genes: sp_O05496_O05496 or sp_O31853_O31853

9. UDPglucuronate beta-D-glucuronosyltransferase(acceptor-unspecific), EC 2.4.1.17
   2 H+ + 2 UDPglucuronate + Bilirubin => 2 UDP + Bilirubin-bisglucuronoside  (cytosol)
   Genes: sp_O05496_O05496 or sp_O31853_O31853

10. UDPglucuronate beta-D-glucuronosyltransferase(acceptor-unspecific), EC 2.4.1.17
   UDPglucuronate + Androsterone <=> UDP + Androsterone glucuronide  (cytosol)
   Genes: sp_O05496_O05496 or sp_O31853_O31853

11. rxn01811, EC 1.14.14.1, 1.14.14.2
   H+ + O2 + NADPH + Testosterone => H2O + NADP + 19-Hydroxytestosterone  (cytosol)
   Genes: sp_O08336_O08336 or sp_O08394_O08394

12. 19-hydroxytestosterone,reduced-flavoprotein:oxygen 19-oxidoreductase, EC 1.14.14.1, 1.14.14.2
   O2 + 19-Hydroxytestosterone + Reduced flavoprotein => 2 H2O + Oxidized flavoprotein + 19-Oxotestosterone  (cytosol)
   Genes: sp_O08336_O08336 or sp_O08394_O08394

13. 19-oxotestosterone,reduced-flavoprotein:oxygen oxidoreductase (aromatizing, formate-forming), EC 1.14.14.1, 1.14.14.2
   O2 + Reduced flavoprotein + 19-Oxotestosterone => H2O + Formate + Estradiol + Oxidized flavoprotein  (cytosol)
   Genes: sp_O08336_O08336 or sp_O08394_O08394

14. rxn01691, EC 1.14.14.1, 1.14.14.2
   H2O + NADP + Formate + Estrone => O2 + NADPH + 19-Oxoandrostendione  (cytosol)
   Genes: sp_O08336_O08336 or sp_O08394_O08394

15. rxn02214, EC 1.14.14.1, 1.14.14.2
   H+ + O2 + NADH + Estradiol => H2O + NAD + 2-OH-Estradiol  (cytosol)
   Genes: sp_O08336_O08336 or sp_O08394_O08394

16. rxn02215, EC 1.14.14.1, 1.14.14.2
   H+ + O2 + NADPH + Estradiol => H2O + NADP + Estriol  (cytosol)
   Genes: sp_O08336_O08336 or sp_O08394_O08394

17. UDPglucuronate beta-D-glucuronosyltransferase(acceptor-unspecific), EC 2.4.1.17
   UDPglucuronate + Estriol <=> UDP + 16-Glucuronide-estriol  (cytosol)
   Genes: sp_O05496_O05496 or sp_O31853_O31853

18. rxn02216, EC 1.14.14.1, 1.14.14.2
   H+ + O2 + NADPH + Estradiol => H2O + NADP + 2-OH-Estradiol  (cytosol)
   Genes: sp_O08336_O08336 or sp_O08394_O08394

19. UDPglucuronate beta-D-glucuronosyltransferase(acceptor-unspecific), EC 2.4.1.17
   UDPglucuronate + Estradiol <=> UDP + Estradiol-17beta 3-glucuronide  (cytosol)
   Genes: sp_O05496_O05496 or sp_O31853_O31853

20. 17beta-hydroxysteroid UDP-glucuronosyltransferase, EC 2.4.1.17
   UDPglucuronate + Testosterone <=> UDP + Testosterone glucuronide  (cytosol)
   Genes: sp_O05496_O05496 or sp_O31853_O31853

21. rxn02078, EC 2.4.1.17
   H+ + UDPglucuronate + Tretin M => UDP + Retinoyl glucuronide  (cytosol)
   Genes: sp_O05496_O05496 or sp_O31853_O31853

22. N,N-dimethylaniline,NADPH:oxygen oxidoreductase(N-oxide-forming), EC 1.14.13.8, 1.13.12.11
   H+ + O2 + NADPH + N,N-Dimethylaniline <=> H2O + NADP + N,N-Dimethylaniline N-oxide  (cytosol)
   Genes: sp_O07561_O07561

23. rxn02448, EC 1.14.14.1, 1.14.14.2
   H+ + O2 + NADPH + DHA => H2O + NADP + 16alpha-Hydroxydehydroepiandrosterone  (cytosol)
   Genes: sp_O08336_O08336 or sp_O08394_O08394

24. UDPglucuronate beta-D-glucuronosyltransferase(acceptor-unspecific), EC 2.4.1.17
   UDPglucuronate + Etiocholan-3alpha-ol-17-one <=> UDP + Etiocholan-3alpha-ol-17-one 3-glucuronide  (cytosol)
   Genes: sp_O05496_O05496 or sp_O31853_O31853

25. UDPglucuronate beta-D-glucuronosyltransferase(acceptor-unspecific), EC 2.4.1.17
   UDPglucuronate + 2-Methoxyestrone <=> UDP + 2-Methoxyestrone 3-glucuronide  (cytosol)
   Genes: sp_O05496_O05496 or sp_O31853_O31853

26. UDPglucuronate beta-D-glucuronosyltransferase(acceptor-unspecific), EC 2.4.1.17
   UDPglucuronate + 2-Methoxyestradiol-17beta <=> UDP + 2-Methoxy-estradiol-17beta 3-glucuronide  (cytosol)
   Genes: sp_O05496_O05496 or sp_O31853_O31853

27. cytochrome P450, CYP711 clan  [SP:A8ITR3_CHLRE], EC 1.14.14.1, 1.14.14.2
   H2O + DNTP <=> H+ + H2S + Paraoxon  (cytosol)
   Genes: sp_O08336_O08336 or sp_O08394_O08394

28. N,N,N-trimethylamine,NADPH:oxygen oxidoreductase (N-oxide-forming), EC 1.14.13.8, 1.13.12.11
   O2 + NADH + (CH3)3N => H2O + NAD + (CH3)3NO  (cytosol)
   Genes: sp_O07561_O07561

29. naphthalene, NADPH:oxygen oxidoreductase (RH-hydroxylating or -epoxidizing), EC 1.14.14.1, 1.14.14.2
   H+ + O2 + NADPH + Naphthalene => H2O + NADP + (1R,2S)-Naphthalene epoxide  (cytosol)
   Genes: sp_O08336_O08336 or sp_O08394_O08394

30. Naphthalene, NADPH:oxygen oxidoreductase (RH-hydroxylating or -epoxidizing), EC 1.14.14.1, 1.14.14.2
   H+ + O2 + NADPH + Naphthalene => H2O + NADP + (1S,2R)-Naphthalene epoxide  (cytosol)
   Genes: sp_O08336_O08336 or sp_O08394_O08394

31. 1-nitronaphthalene, NADPH:oxygen oxidoreductase (RH-hydroxylating or -epoxidizing), EC 1.14.14.1, 1.14.14.2
   H+ + O2 + NADPH + 1-Nitronaphthalene => H2O + NADP + 1-Nitronaphthalene-7,8-oxide  (cytosol)
   Genes: sp_O08336_O08336 or sp_O08394_O08394

32. 1-nitronaphthalene, NADPH:oxygen oxidoreductase (RH-hydroxylating or -epoxidizing), EC 1.14.14.1, 1.14.14.2
   H+ + O2 + NADPH + 1-Nitronaphthalene => H2O + NADP + 1-Nitronaphthalene-5,6-oxide  (cytosol)
   Genes: sp_O08336_O08336 or sp_O08394_O08394

33. rxn04848, EC 1.14.14.1, 1.14.14.2
   15(S)-HPETE => 15H-11,12-EETA  (cytosol)
   Genes: sp_O08336_O08336 or sp_O08394_O08394

34. rxn04850, EC 1.14.14.1, 1.14.14.2
   H2O + 15H-11,12-EETA <=> 11,12,15-THETA  (cytosol)
   Genes: sp_O08336_O08336 or sp_O08394_O08394

35. rxn04849, EC 1.14.14.1, 1.14.14.2
   15(S)-HPETE => 11H-14,15-EETA  (cytosol)
   Genes: sp_O08336_O08336 or sp_O08394_O08394

36. rxn04851, EC 1.14.14.1, 1.14.14.2
   H2O + 11H-14,15-EETA <=> 11,14,15-THETA  (cytosol)
   Genes: sp_O08336_O08336 or sp_O08394_O08394

37. rxn04852, EC 1.14.14.1, 1.14.14.2
   H+ + O2 + NADPH + Arachidonate => H2O + NADP + 19(S)-HETE  (cytosol)
   Genes: sp_O08336_O08336 or sp_O08394_O08394

38. rxn04854, EC 1.14.14.1, 1.14.14.2
   H+ + O2 + NADPH + Arachidonate => H2O + NADP + 14,15-EET  (cytosol)
   Genes: sp_O08336_O08336 or sp_O08394_O08394

39. rxn04856, EC 1.14.14.1, 1.14.14.2
   H+ + O2 + NADPH + Arachidonate => H2O + NADP + 11,12-EET  (cytosol)
   Genes: sp_O08336_O08336 or sp_O08394_O08394

40. rxn04857, EC 1.14.14.1, 1.14.14.2
   H+ + O2 + NADPH + Arachidonate => H2O + NADP + 8,9-EET  (cytosol)
   Genes: sp_O08336_O08336 or sp_O08394_O08394

41. rxn04858, EC 1.14.14.1, 1.14.14.2
   H+ + O2 + NADPH + Arachidonate => H2O + NADP + 5,6-EET  (cytosol)
   Genes: sp_O08336_O08336 or sp_O08394_O08394

42. rxn04860, EC 1.14.14.1, 1.14.14.2
   H+ + O2 + NADPH + Arachidonate => H2O + NADP + 16(R)-HETE  (cytosol)
   Genes: sp_O08336_O08336 or sp_O08394_O08394

43. rxn04861, EC 1.14.14.1, 1.14.14.2
   H+ + O2 + NADPH + Linoleate => H2O + NADP + 9(10)-EpOME  (cytosol)
   Genes: sp_O08336_O08336 or sp_O08394_O08394

44. rxn04862, EC 1.14.14.1, 1.14.14.2
   H+ + O2 + NADPH + Linoleate => H2O + NADP + 12(13)-EpOME  (cytosol)
   Genes: sp_O08336_O08336 or sp_O08394_O08394

45. bromobenzene, NADPH:oxygen oxidoreductase (RH-hydroxylating or -epoxidizing), EC 1.14.14.1, 1.14.14.2
   H+ + O2 + NADPH + Bromobenzene <=> H2O + NADP + Bromobenzene-3,4-oxide  (cytosol)
   Genes: sp_O08336_O08336 or sp_O08394_O08394

46. bromobenzene, NADPH:oxygen oxidoreductase (RH-hydroxylating or -epoxidizing), EC 1.14.14.1, 1.14.14.2
   H+ + O2 + NADPH + Bromobenzene <=> H2O + NADP + Bromobenzene-2,3-oxide  (cytosol)
   Genes: sp_O08336_O08336 or sp_O08394_O08394

47. 4-bromophenol, NADPH:oxygen oxidoreductase (RH-hydroxylating or -epoxidizing), EC 1.14.14.1, 1.14.14.2
   O2 + NADPH + 4-Bromophenol <=> H2O + NADP + 4-Bromophenol-2,3-epoxide  (cytosol)
   Genes: sp_O08336_O08336 or sp_O08394_O08394

48. Benzpyrene, NADPH:oxygen oxidoreductase (RH-hydroxylating or -epoxidizing), EC 1.14.14.1, 1.14.14.2
   H+ + O2 + NADPH + Benzpyrene => H2O + NADP + Benzo[a]pyrene-9,10-oxide  (cytosol)
   Genes: sp_O08336_O08336 or sp_O08394_O08394

49. Benzpyrene,NADPH:oxygen oxidoreductase (RH-hydroxylating or -epoxidizing), EC 1.14.14.1, 1.14.14.2
   H+ + O2 + NADPH + Benzpyrene => H2O + NADP + Benzo[a]pyrene-7,8-oxide  (cytosol)
   Genes: sp_O08336_O08336 or sp_O08394_O08394

50. Benzpyrene,NADPH:oxygen oxidoreductase (RH-hydroxylating or -epoxidizing), EC 1.14.14.1, 1.14.14.2
   H+ + O2 + NADPH + Benzpyrene => H2O + NADP + Benzo[a]pyrene-4,5-oxide  (cytosol)
   Genes: sp_O08336_O08336 or sp_O08394_O08394

51. benzo[a]pyrene-7,8-diol, NADPH:oxygen oxidoreductase (RH-hydroxylating or -epoxidizing), EC 1.14.14.1, 1.14.14.2
   H+ + O2 + NADPH + Benzo[a]pyrene-7,8-diol => H2O + NADP + Benzo[a]pyrene-7,8-dihydrodiol-9,10-oxide  (cytosol)
   Genes: sp_O08336_O08336 or sp_O08394_O08394

52. 9-hydroxybenzo[a]pyrene, NADPH:oxygen oxidoreductase (RH-hydroxylating or -epoxidizing), EC 1.14.14.1, 1.14.14.2
   H+ + O2 + NADPH + 9-Hydroxybenzo[a]pyrene => H2O + NADP + 9-Hydroxybenzo[a]pyrene-4,5-oxide  (cytosol)
   Genes: sp_O08336_O08336 or sp_O08394_O08394

53. 1,1-dichloroethylene, NADPH:oxygen oxidoreductase (RH-hydroxylating or -epoxidizing), EC 1.14.14.1, 1.14.14.2
   H+ + O2 + NADPH + Vinylidene chloride => H2O + NADP + 2,2-Dichloroacetaldehyde  (cytosol)
   Genes: sp_O08336_O08336 or sp_O08394_O08394

54. 1,1-dichloroethylene, NADPH:oxygen oxidoreductase (RH-hydroxylating or -epoxidizing), EC 1.14.14.1, 1.14.14.2
   H+ + O2 + NADPH + Vinylidene chloride => H2O + NADP + 2,2-Dichlorooxirane  (cytosol)
   Genes: sp_O08336_O08336 or sp_O08394_O08394

55. 1,1-dichloroethylene, NADPH:oxygen oxidoreductase (RH-hydroxylating or -epoxidizing), EC 1.14.14.1, 1.14.14.2
   H+ + O2 + NADPH + Vinylidene chloride => H2O + NADP + Chloroacetyl chloride  (cytosol)
   Genes: sp_O08336_O08336 or sp_O08394_O08394

56. trichloroethene, NADPH:oxygen oxidoreductase (RH-hydroxylating or -epoxidizing), EC 1.14.14.1, 1.14.14.2
   H+ + O2 + NADPH + TCE => H2O + NADP + TCE epoxide  (cytosol)
   Genes: sp_O08336_O08336 or sp_O08394_O08394

57. trichloroethene, NADPH:oxygen oxidoreductase (RH-hydroxylating or -epoxidizing), EC 1.14.14.1, 1.14.14.2
   H+ + O2 + NADPH + TCE => H2O + NADP + Chloral  (cytosol)
   Genes: sp_O08336_O08336 or sp_O08394_O08394

58. UDP-glucuronate beta-D-glucuronosyltransferase, EC 2.4.1.17
   UDPglucuronate + Trichloroethanol <=> UDP + Urochloralic acid  (cytosol)
   Genes: sp_O05496_O05496 or sp_O31853_O31853

59. 1,2-dibromoethane,NADPH:oxygen oxidoreductase (RH-hydroxylating or -epoxidizing), EC 1.14.14.1, 1.14.14.2
   O2 + NADPH + 1,2-Dibromoethane => H2O + NADP + HBr + 2-Bromoacetaldehyde  (cytosol)
   Genes: sp_O08336_O08336 or sp_O08394_O08394

60. testosterone 7alpha-hydroxylase, EC 1.14.14.1, 1.14.14.2
   O2 + Testosterone + Reduced flavoprotein => H2O + 7alpha-Hydroxytestosterone + Oxidized flavoprotein  (cytosol)
   Genes: sp_O08336_O08336 or sp_O08394_O08394

61. substrate,reduced-flaboprotein:oxygen oxidoreductase (RH-hydroxylating or -epoxidizing), EC 1.14.14.1, 1.14.14.2
   O2 + Reduced flavoprotein + Melatonin => H2O + Oxidized flavoprotein + 6-Hydroxymelatonin  (cytosol)
   Genes: sp_O08336_O08336 or sp_O08394_O08394

62. Fatty acid,reduced-flaboprotein:oxygen oxidoreductase (RH-hydroxylating or -epoxidizing), EC 1.14.14.1, 1.14.14.2
   O2 + Carboxylic acid + Reduced flavoprotein => H2O + Oxidized flavoprotein + alpha-Hydroxy fatty acid  (cytosol)
   Genes: sp_O08336_O08336 or sp_O08394_O08394

63. rxn07729, EC 1.14.14.1, 1.14.14.2
   H+ + O2 + NADPH + Caffeine => H2O + NADP + Formaldehyde + Paraxanthine  (cytosol)
   Genes: sp_O08336_O08336 or sp_O08394_O08394

64. rxn11787, EC 2.4.1.17
   UDPglucuronate + SN-38 <=> UDP + SN-38G  (cytosol)
   Genes: sp_O05496_O05496 or sp_O31853_O31853

65. rxn11789, EC 2.4.1.17
   UDPglucuronate + Codeine <=> UDP + Codeine-6-glucuronide  (cytosol)
   Genes: sp_O05496_O05496 or sp_O31853_O31853

66. tamoxifen,NADPH:oxygen oxidoreductase (N-oxide-forming), EC 1.14.13.8, 1.13.12.11
   O2 + NADPH + Tamoxifen <=> H2O + NADP + Tamoxifen N-oxide  (cytosol)
   Genes: sp_O07561_O07561

67. rxn11795, EC 1.14.14.1, 1.14.14.2
   H+ + O2 + NADPH + Tamoxifen => H2O + NADP + Hydroxytamoxifen  (cytosol)
   Genes: sp_O08336_O08336 or sp_O08394_O08394

68. rxn11798, EC 1.14.14.1, 1.14.14.2
   H+ + O2 + NADPH + N-Desmethyltamoxifen => H2O + NADP + Endoxifen  (cytosol)
   Genes: sp_O08336_O08336 or sp_O08394_O08394

69. rxn11799, EC 1.14.14.1, 1.14.14.2
   H+ + O2 + NADPH + Tamoxifen => H2O + NADP + alpha-Hydroxytamoxifen  (cytosol)
   Genes: sp_O08336_O08336 or sp_O08394_O08394

70. rxn11802, EC 1.14.14.1, 1.14.14.2
   H+ + O2 + NADPH + N-Desmethyltamoxifen => H2O + NADP + alpha-Hydroxy-N-desmethyltamoxifen  (cytosol)
   Genes: sp_O08336_O08336 or sp_O08394_O08394

71. rxn11803, EC 1.14.14.1, 1.14.14.2
   H+ + O2 + NADPH + Cyclophosphamide anhydrous => H2O + NADP + 4-Hydroxycyclophosphamide  (cytosol)
   Genes: sp_O08336_O08336 or sp_O08394_O08394

72. rxn11813, EC 1.14.14.1, 1.14.14.2
   H+ + O2 + NADPH + Ifosfamide => H2O + NADP + 4-Hydroxyifosfamide  (cytosol)
   Genes: sp_O08336_O08336 or sp_O08394_O08394

73. rxn11822, EC 1.14.14.1, 1.14.14.2
   H+ + O2 + NADPH + Lidocaine => H2O + NADP + 3-Hydroxylidocaine  (cytosol)
   Genes: sp_O08336_O08336 or sp_O08394_O08394

74. rxn11831, EC 1.14.14.1, 1.14.14.2
   H+ + O2 + NADPH + Felbamate => H2O + NADP + p-Hydroxyfelbamate  (cytosol)
   Genes: sp_O08336_O08336 or sp_O08394_O08394

75. rxn11832, EC 1.14.14.1, 1.14.14.2
   H+ + O2 + NADPH + Felbamate => H2O + NADP + 2-Hydroxyfelbamate  (cytosol)
   Genes: sp_O08336_O08336 or sp_O08394_O08394

76. rxn11840, EC 1.14.14.1, 1.14.14.2
   H+ + O2 + NADPH + Carbamazepine => H2O + NADP + Carbamazepine epoxide  (cytosol)
   Genes: sp_O08336_O08336 or sp_O08394_O08394

77. rxn11841, EC 1.14.14.1, 1.14.14.2
   H+ + O2 + NADPH + Carbamazepine => H2O + NADP + 3-Hydroxycarbamazepine  (cytosol)
   Genes: sp_O08336_O08336 or sp_O08394_O08394

78. rxn11852, EC 1.14.14.1, 1.14.14.2
   H+ + O2 + NADPH + Valproic acid => H2O + NADP + 4-OH-VPA  (cytosol)
   Genes: sp_O08336_O08336 or sp_O08394_O08394

79. rxn11853, EC 1.14.14.1, 1.14.14.2
   H+ + O2 + NADPH + Valproic acid => H2O + NADP + 5-OH-VPA  (cytosol)
   Genes: sp_O08336_O08336 or sp_O08394_O08394

80. rxn11854, EC 1.14.14.1, 1.14.14.2
   H+ + O2 + NADPH + Valproic acid => H2O + NADP + 3-OH-VPA  (cytosol)
   Genes: sp_O08336_O08336 or sp_O08394_O08394

81. rxn11900, EC 1.14.14.1, 1.14.14.2
   H+ + O2 + NADPH + Tretin M => H2O + NADP + all-trans-18-Hydroxyretinoic acid  (cytosol)
   Genes: sp_O08336_O08336 or sp_O08394_O08394

82. rxn11901, EC 1.14.14.1, 1.14.14.2
   H+ + O2 + NADPH + Tretin M => H2O + NADP + all-trans-5,6-Epoxyretinoic acid  (cytosol)
   Genes: sp_O08336_O08336 or sp_O08394_O08394

83. rxn11902, EC 1.14.14.1, 1.14.14.2
   H+ + O2 + NADPH + Tretin M => H2O + NADP + all-trans-4-Hydroxyretinoic acid  (cytosol)
   Genes: sp_O08336_O08336 or sp_O08394_O08394

84. androstenedione,reduced-flavoprotein:oxygen 19-oxidoreductase, EC 1.14.14.1, 1.14.14.2
   O2 + Androstenedione + Reduced flavoprotein => H2O + 19-Hydroxyandrostenedione + Oxidized flavoprotein  (cytosol)
   Genes: sp_O08336_O08336 or sp_O08394_O08394

85. testosterone,reduced-flavoprotein:oxygen 19-oxidoreductase, EC 1.14.14.1, 1.14.14.2
   O2 + Testosterone + Reduced flavoprotein => H2O + 19-Hydroxytestosterone + Oxidized flavoprotein  (cytosol)
   Genes: sp_O08336_O08336 or sp_O08394_O08394

86. rxn11992, EC 1.14.14.1, 1.14.14.2
   O2 + Reduced flavoprotein + Codeine => H2O + Formaldehyde + Morphine + Oxidized flavoprotein  (cytosol)
   Genes: sp_O08336_O08336 or sp_O08394_O08394

87. rxn11790, EC 2.4.1.17
   UDPglucuronate + Morphine <=> UDP + Morphine-3-glucuronide  (cytosol)
   Genes: sp_O05496_O05496 or sp_O31853_O31853

88. rxn11791, EC 2.4.1.17
   UDPglucuronate + Morphine <=> UDP + Morphine-6-glucuronide  (cytosol)
   Genes: sp_O05496_O05496 or sp_O31853_O31853

89. rxn12032, EC 1.14.14.1, 1.14.14.2
   O2 + Morphine + Reduced flavoprotein => H2O + Formaldehyde + Oxidized flavoprotein + Normorphine  (cytosol)
   Genes: sp_O08336_O08336 or sp_O08394_O08394

90. rxn12024, EC 1.14.14.1, 1.14.14.2
   O2 + Reduced flavoprotein + Tegafur => H2O + Oxidized flavoprotein + 5-FU + Succindialdehyde  (cytosol)
   Genes: sp_O08336_O08336 or sp_O08394_O08394

91. rxn12029, EC 1.14.14.1, 1.14.14.2
   2 O2 + 2 Reduced flavoprotein + Irinotecan => 2 H2O + 2 Oxidized flavoprotein + NPC + Glutaral  (cytosol)
   Genes: sp_O08336_O08336 or sp_O08394_O08394

92. rxn12031, EC 1.14.14.1, 1.14.14.2
   O2 + Reduced flavoprotein + Codeine => H2O + Formaldehyde + Oxidized flavoprotein + Norcodeine  (cytosol)
   Genes: sp_O08336_O08336 or sp_O08394_O08394

93. Parathion,reduced-flavoprotein:oxygen oxidoreductase, EC 1.14.14.1, 1.14.14.2
   O2 + DNTP + Reduced flavoprotein => H2O + Paraoxon + S + Oxidized flavoprotein  (cytosol)
   Genes: sp_O08336_O08336 or sp_O08394_O08394

94. UDP-glucuronate glucuronohydrolase, EC 2.4.1.17
   H2O + UDPglucuronate => UDP + Glucuronate  (cytosol)
   Genes: sp_O05496_O05496 or sp_O31853_O31853

95. Androstenedione 7alpha-hydroxylase, EC 1.14.14.1, 1.14.14.2
   O2 + Androstenedione + Reduced flavoprotein => H2O + Oxidized flavoprotein + 7alpha-Hydroxyandrostenedione  (cytosol)
   Genes: sp_O08336_O08336 or sp_O08394_O08394

96. benzo[a]pyrene-7,8-diol, NADPH:oxygen oxidoreductase (RH-hydroxylating or -epoxidizing), EC 1.14.14.1, 1.14.14.2
   H+ + O2 + NADPH + Benzo[a]pyrene-cis-7,8-dihydrodiol => H2O + NADP + Benzo[a]pyrene-7,8-dihydrodiol-9,10-oxide  (cytosol)
   Genes: sp_O08336_O08336 or sp_O08394_O08394

97. UDP-glucuronate glucuronohydrolase, EC 2.4.1.17
   H2O + UDPglucuronate => UDP + beta-D-Glucuronic acid  (cytosol)
   Genes: sp_O05496_O05496 or sp_O31853_O31853

98. R09404, EC 1.14.14.1, 1.14.14.2
   H+ + O2 + NADPH + Aflatoxin B1 => H2O + NADP + Aflatoxin Q1  (cytosol)
   Genes: sp_O08336_O08336 or sp_O08394_O08394

99. R09405, EC 1.14.14.1, 1.14.14.2
   H+ + O2 + NADPH + Aflatoxin B1 => H2O + NADP + Aflatoxin M1  (cytosol)
   Genes: sp_O08336_O08336 or sp_O08394_O08394

100. R09406, EC 1.14.14.1, 1.14.14.2
   H+ + O2 + NADPH + Aflatoxin M1 => H2O + NADP + Aflatoxin-M1-8,9-epoxide  (cytosol)
   Genes: sp_O08336_O08336 or sp_O08394_O08394

101. R09407, EC 1.14.14.1, 1.14.14.2
   H+ + O2 + NADPH + Aflatoxin B1 => H2O + NADP + Aflatoxin B1-endo-8,9-epoxide  (cytosol)
   Genes: sp_O08336_O08336 or sp_O08394_O08394

102. R09408, EC 1.14.14.1, 1.14.14.2
   H+ + O2 + NADPH + Aflatoxin B1 => H2O + NADP + 2,3-Epoxyaflatoxin B1  (cytosol)
   Genes: sp_O08336_O08336 or sp_O08394_O08394

103. R09416, EC 1.14.14.1, 1.14.14.2
   H+ + O2 + NADPH + 7,12-Dimethylbenz[a]anthracene => H2O + NADP + 1a,11b-Dihydro-4,9-dimethylbenz[a]anthra[3,4-b]oxirene  (cytosol)
   Genes: sp_O08336_O08336 or sp_O08394_O08394

104. R09418, EC 1.14.14.1, 1.14.14.2
   H+ + O2 + NADPH + trans-3,4-Dihydro-3,4-dihydroxy-7,12-dimethylbenz[a]anthracene => H2O + NADP + (1aalpha,2beta,3alpha,11calpha)-1a,2,3,11c-Tetrahydro-6,11-dimethylbenzo[6,7]phenanthro[3,4-b]oxirene-2,3-diol  (cytosol)
   Genes: sp_O08336_O08336 or sp_O08394_O08394

105. R09421, EC 1.14.14.1, 1.14.14.2
   H+ + O2 + NADPH + NNK (carcinogen) => H2O + NADP + 4-[(Hydroxymethyl)nitrosoamino]-1-(3-pyridinyl)-1-butanone  (cytosol)
   Genes: sp_O08336_O08336 or sp_O08394_O08394

106. R09426, EC 2.4.1.17
   UDPglucuronate + 4-(Methylnitrosamino)-1-(3-pyridyl)-1-butanol <=> UDP + 4-(Methylnitrosamino)-1-(3-pyridyl)-1-butanol glucuronide  (cytosol)
   Genes: sp_O05496_O05496 or sp_O31853_O31853

107. R09427, EC 2.4.1.17
   H+ + UDPglucuronate + 4-(Methylnitrosamino)-1-(3-pyridyl)-1-butanol <=> UDP + NNAL-N-glucuronide  (cytosol)
   Genes: sp_O05496_O05496 or sp_O31853_O31853

108. R09441, EC 1.14.14.1, 1.14.14.2
   H+ + O2 + NADPH + 7,12-Dimethylbenz[a]anthracene => H2O + NADP + 12-Methylbenz[a]anthracene-7-methanol  (cytosol)
   Genes: sp_O08336_O08336 or sp_O08394_O08394

109. R09442, EC 1.14.14.1, 1.14.14.2
   H+ + O2 + NADPH + 7,12-Dimethylbenz[a]anthracene => H2O + NADP + 7,12-Dimethylbenz[a]anthracene 5,6-oxide  (cytosol)
   Genes: sp_O08336_O08336 or sp_O08394_O08394